Transport in Lactobacillus crispatus
Subsystem of Lactobacillus crispatus strain UMNLC22 (Tjmoutinho/Lactobacillus), a genome-scale metabolic model of Lactobacillus crispatus. It holds 95 reactions and 69 genes.
The model file names no subsystems; reactions are grouped by the subsystem or pathway that their identifiers have in BiGG, VMH, KEGG or MetaCyc, so a group may be only a fragment of its pathway.

- 2 H+ [cytosol] + H2 [cytosol] + Ubiquinone-8 [cytosol] => 2 H+ [extracellular] + Ubiquinol-8 [cytosol]. hydrogenase (ubiquinone-8: 2 protons) (EC 1.18.99.1), encoded by 47770__SBML_DOTVSBML_DOT__peg_._2032.
- H2O [cytosol] + ATP [cytosol] + L-methionine R-oxide [extracellular] => ADP [cytosol] + Phosphate [cytosol] + H+ [cytosol] + L-methionine R-oxide [cytosol]. L-methionine R-oxide transport via ABC system, encoded by (47770__SBML_DOTVSBML_DOT__peg_._1008 or 47770__SBML_DOTVSBML_DOT__peg_._487) and 47770__SBML_DOTVSBML_DOT__peg_._485.
- H2O [cytosol] + ATP [cytosol] + Pb [cytosol] => ADP [cytosol] + Phosphate [cytosol] + H+ [cytosol] + Pb [extracellular]. Lead (Pb+2) ABC transporter, encoded by 47770__SBML_DOTVSBML_DOT__peg_._1207 or 47770__SBML_DOTVSBML_DOT__peg_._1501 or 47770__SBML_DOTVSBML_DOT__peg_._644.
- Glycine [extracellular] + H+ [extracellular] <=> Glycine [cytosol] + H+ [cytosol]. glycine transport in/out via proton symport (EC 2.A.3.1.-), encoded by 47770__SBML_DOTVSBML_DOT__peg_._1932 or 47770__SBML_DOTVSBML_DOT__peg_._321.
- H2O [cytosol] + ATP [cytosol] + L-alanylglycine [extracellular] => ADP [cytosol] + Phosphate [cytosol] + H+ [cytosol] + L-alanylglycine [cytosol]. oligopeptide-transporting ATPase (EC 3.6.3.23, 3.A.1.5.-), encoded by (47770__SBML_DOTVSBML_DOT__peg_._525 or 47770__SBML_DOTVSBML_DOT__peg_._816) or (47770__SBML_DOTVSBML_DOT__peg_._523 or 47770__SBML_DOTVSBML_DOT__peg_._814) or (47770__SBML_DOTVSBML_DOT__peg_._526 or 47770__SBML_DOTVSBML_DOT__peg_._815) or (47770__SBML_DOTVSBML_DOT__peg_._1037 or 47770__SBML_DOTVSBML_DOT__peg_._1156 or 47770__SBML_DOTVSBML_DOT__peg_._1701 or 47770__SBML_DOTVSBML_DOT__peg_._1702 or 47770__SBML_DOTVSBML_DOT__peg_._1732 or 47770__SBML_DOTVSBML_DOT__peg_._420 or 47770__SBML_DOTVSBML_DOT__peg_._520 or 47770__SBML_DOTVSBML_DOT__peg_._521 or 47770__SBML_DOTVSBML_DOT__peg_._522 or 47770__SBML_DOTVSBML_DOT__peg_._810 or 47770__SBML_DOTVSBML_DOT__peg_._811).
- H2O [cytosol] + ATP [cytosol] + ala-L-Thr-L [extracellular] => ADP [cytosol] + Phosphate [cytosol] + H+ [cytosol] + ala-L-Thr-L [cytosol]. Dipeptide transport via ABC system (ala-thr) (EC 3.A.1.5.-), encoded by (47770__SBML_DOTVSBML_DOT__peg_._525 or 47770__SBML_DOTVSBML_DOT__peg_._816) or (47770__SBML_DOTVSBML_DOT__peg_._523 or 47770__SBML_DOTVSBML_DOT__peg_._814) or (47770__SBML_DOTVSBML_DOT__peg_._526 or 47770__SBML_DOTVSBML_DOT__peg_._815) or (47770__SBML_DOTVSBML_DOT__peg_._1037 or 47770__SBML_DOTVSBML_DOT__peg_._1156 or 47770__SBML_DOTVSBML_DOT__peg_._1701 or 47770__SBML_DOTVSBML_DOT__peg_._1702 or 47770__SBML_DOTVSBML_DOT__peg_._1732 or 47770__SBML_DOTVSBML_DOT__peg_._420 or 47770__SBML_DOTVSBML_DOT__peg_._520 or 47770__SBML_DOTVSBML_DOT__peg_._521 or 47770__SBML_DOTVSBML_DOT__peg_._522 or 47770__SBML_DOTVSBML_DOT__peg_._810 or 47770__SBML_DOTVSBML_DOT__peg_._811).
- H2O [cytosol] + ATP [cytosol] + ala-L-glu-L [extracellular] => ADP [cytosol] + Phosphate [cytosol] + H+ [cytosol] + ala-L-glu-L [cytosol]. Dipeptide transport via ABC system (ala-glu) (EC 3.A.1.5.-), encoded by (47770__SBML_DOTVSBML_DOT__peg_._525 or 47770__SBML_DOTVSBML_DOT__peg_._816) or (47770__SBML_DOTVSBML_DOT__peg_._523 or 47770__SBML_DOTVSBML_DOT__peg_._814) or (47770__SBML_DOTVSBML_DOT__peg_._526 or 47770__SBML_DOTVSBML_DOT__peg_._815) or (47770__SBML_DOTVSBML_DOT__peg_._1037 or 47770__SBML_DOTVSBML_DOT__peg_._1156 or 47770__SBML_DOTVSBML_DOT__peg_._1701 or 47770__SBML_DOTVSBML_DOT__peg_._1702 or 47770__SBML_DOTVSBML_DOT__peg_._1732 or 47770__SBML_DOTVSBML_DOT__peg_._420 or 47770__SBML_DOTVSBML_DOT__peg_._520 or 47770__SBML_DOTVSBML_DOT__peg_._521 or 47770__SBML_DOTVSBML_DOT__peg_._522 or 47770__SBML_DOTVSBML_DOT__peg_._810 or 47770__SBML_DOTVSBML_DOT__peg_._811).
- Phosphoenolpyruvate [cytosol] + Salicin [extracellular] <=> Pyruvate [cytosol] + Salicin-6P [cytosol]. salicin transport via PEP:Pyr PTS, encoded by 47770__SBML_DOTVSBML_DOT__peg_._107 and 47770__SBML_DOTVSBML_DOT__peg_._107 and 47770__SBML_DOTVSBML_DOT__peg_._107 and 47770__SBML_DOTVSBML_DOT__peg_._25.
- Phosphoenolpyruvate [cytosol] + GLUM [extracellular] <=> Pyruvate [cytosol] + D-Glucosamine phosphate [cytosol]. D-glucosamine transport via PEP:Pyr PTS, encoded by 47770__SBML_DOTVSBML_DOT__peg_._25.
- Phosphoenolpyruvate [cytosol] + D-Fructose [extracellular] <=> Pyruvate [cytosol] + D-fructose-1-phosphate [cytosol]. D-fructose transport via PEP:Pyr PTS, encoded by 47770__SBML_DOTVSBML_DOT__peg_._231 and 47770__SBML_DOTVSBML_DOT__peg_._231 and 47770__SBML_DOTVSBML_DOT__peg_._231 and 47770__SBML_DOTVSBML_DOT__peg_._25.
- Phosphoenolpyruvate [cytosol] + D-Mannitol [extracellular] <=> Pyruvate [cytosol] + D-mannitol-1-phosphate [cytosol]. mannitol transport via PEP:Pyr PTS, encoded by 47770__SBML_DOTVSBML_DOT__peg_._25 and 47770__SBML_DOTVSBML_DOT__peg_._373 and 47770__SBML_DOTVSBML_DOT__peg_._373 and 47770__SBML_DOTVSBML_DOT__peg_._374.
- Phosphoenolpyruvate [cytosol] + Maltose [extracellular] <=> Pyruvate [cytosol] + maltose-6-phosphate [cytosol]. maltose transport via PEP:Pyr PTS, encoded by 47770__SBML_DOTVSBML_DOT__peg_._25.
- Phosphoenolpyruvate [cytosol] + Sucrose [extracellular] <=> Pyruvate [cytosol] + 6-Phosphosucrose [cytosol]. sucrose transport via PEP:Pyr PTS, encoded by 47770__SBML_DOTVSBML_DOT__peg_._1442 and 47770__SBML_DOTVSBML_DOT__peg_._1442 and 47770__SBML_DOTVSBML_DOT__peg_._25.
- Phosphoenolpyruvate [cytosol] + Dulcose [extracellular] <=> Pyruvate [cytosol] + Galactitol 1-phosphate [cytosol]. Galactitol transport via PEP:Pyr PTS, encoded by 47770__SBML_DOTVSBML_DOT__peg_._25.
- Phosphoenolpyruvate [cytosol] + N-Acetyl-D-glucosamine [extracellular] <=> Pyruvate [cytosol] + N-Acetyl-D-glucosamine 6-phosphate [cytosol]. N-Acetyl-D-glucosamine transport via PEP:Pyr PTS, encoded by 47770__SBML_DOTVSBML_DOT__peg_._25.
- Phosphoenolpyruvate [cytosol] + Ursin [extracellular] <=> Pyruvate [cytosol] + Arbutin-6P [cytosol]. arbutin transport via PEP:Pyr PTS, encoded by 47770__SBML_DOTVSBML_DOT__peg_._107 and 47770__SBML_DOTVSBML_DOT__peg_._107 and 47770__SBML_DOTVSBML_DOT__peg_._107 and 47770__SBML_DOTVSBML_DOT__peg_._25.
- Phosphoenolpyruvate [cytosol] + Sorbitol [extracellular] <=> Pyruvate [cytosol] + Sorbitol 6-phosphate [cytosol]. D-sorbitol transport via PEP:Pyr PTS, encoded by 47770__SBML_DOTVSBML_DOT__peg_._1558 and 47770__SBML_DOTVSBML_DOT__peg_._1560 and 47770__SBML_DOTVSBML_DOT__peg_._25.
- Phosphoenolpyruvate [cytosol] + D-Mannose [extracellular] <=> Pyruvate [cytosol] + D-mannose-6-phosphate [cytosol]. D-mannose transport via PEP:Pyr PTS, encoded by 47770__SBML_DOTVSBML_DOT__peg_._331 or (47770__SBML_DOTVSBML_DOT__peg_._25 and 47770__SBML_DOTVSBML_DOT__peg_._332 and 47770__SBML_DOTVSBML_DOT__peg_._333 and 47770__SBML_DOTVSBML_DOT__peg_._333).
- D-Glucose [extracellular] + Phosphoenolpyruvate [cytosol] <=> Pyruvate [cytosol] + D-glucose-6-phosphate [cytosol]. D-glucose transport via PEP:Pyr PTS, encoded by 47770__SBML_DOTVSBML_DOT__peg_._25.
- Phosphoenolpyruvate [cytosol] + TRHL [extracellular] <=> Pyruvate [cytosol] + Trehalose 6-phosphate [cytosol]. trehalose transport via PEP:Pyr PTS, encoded by 47770__SBML_DOTVSBML_DOT__peg_._25.
- Phosphoenolpyruvate [cytosol] + CELB [extracellular] <=> Pyruvate [cytosol] + cellobiose 6-phoshate [cytosol]. cellobiose transport via PEP:Pyr PTS, encoded by (47770__SBML_DOTVSBML_DOT__peg_._1886 or 47770__SBML_DOTVSBML_DOT__peg_._1887 or 47770__SBML_DOTVSBML_DOT__peg_._2059 or 47770__SBML_DOTVSBML_DOT__peg_._2071 or 47770__SBML_DOTVSBML_DOT__peg_._2072 or 47770__SBML_DOTVSBML_DOT__peg_._338 or 47770__SBML_DOTVSBML_DOT__peg_._395 or 47770__SBML_DOTVSBML_DOT__peg_._396) or 47770__SBML_DOTVSBML_DOT__peg_._1893.
- H2O [cytosol] + ATP [cytosol] + Cd2+ [cytosol] => ADP [cytosol] + Phosphate [cytosol] + H+ [cytosol] + Cd2+ [extracellular]. Cadmium-translocating P-type ATPase (EC 3.6.3.3, 3.6.3.46, 3.A.3.-.-), encoded by 47770__SBML_DOTVSBML_DOT__peg_._1207 or 47770__SBML_DOTVSBML_DOT__peg_._1501 or 47770__SBML_DOTVSBML_DOT__peg_._644.
- H2O [cytosol] + ATP [cytosol] + Glycerol-3-phosphate [extracellular] => ADP [cytosol] + Phosphate [cytosol] + H+ [cytosol] + Glycerol-3-phosphate [cytosol]. ATP phosphohydrolase (glycerol-3-phosphate-importing) (EC 3.6.3.20, 7.6.2.j), encoded by 47770__SBML_DOTVSBML_DOT__peg_._1309 or 47770__SBML_DOTVSBML_DOT__peg_._1307.
- H2O [cytosol] => H2O [extracellular]. H2Ot5, no gene assigned.
- H2O [cytosol] + ATP [cytosol] + Cys-Gly [extracellular] => ADP [cytosol] + Phosphate [cytosol] + H+ [cytosol] + Cys-Gly [cytosol]. oligopeptide-transporting ATPase (EC 3.6.3.23, 3.A.1.5.-), encoded by (47770__SBML_DOTVSBML_DOT__peg_._525 or 47770__SBML_DOTVSBML_DOT__peg_._816) or (47770__SBML_DOTVSBML_DOT__peg_._523 or 47770__SBML_DOTVSBML_DOT__peg_._814) or (47770__SBML_DOTVSBML_DOT__peg_._526 or 47770__SBML_DOTVSBML_DOT__peg_._815) or (47770__SBML_DOTVSBML_DOT__peg_._1037 or 47770__SBML_DOTVSBML_DOT__peg_._1156 or 47770__SBML_DOTVSBML_DOT__peg_._1701 or 47770__SBML_DOTVSBML_DOT__peg_._1702 or 47770__SBML_DOTVSBML_DOT__peg_._1732 or 47770__SBML_DOTVSBML_DOT__peg_._420 or 47770__SBML_DOTVSBML_DOT__peg_._520 or 47770__SBML_DOTVSBML_DOT__peg_._521 or 47770__SBML_DOTVSBML_DOT__peg_._522 or 47770__SBML_DOTVSBML_DOT__peg_._810 or 47770__SBML_DOTVSBML_DOT__peg_._811).
- H2O [cytosol] + ATP [cytosol] + Gly-Met [extracellular] => ADP [cytosol] + Phosphate [cytosol] + H+ [cytosol] + Gly-Met [cytosol]. oligopeptide-transporting ATPase (EC 3.6.3.23, 3.A.1.5.-), encoded by (47770__SBML_DOTVSBML_DOT__peg_._525 or 47770__SBML_DOTVSBML_DOT__peg_._816) or (47770__SBML_DOTVSBML_DOT__peg_._523 or 47770__SBML_DOTVSBML_DOT__peg_._814) or (47770__SBML_DOTVSBML_DOT__peg_._526 or 47770__SBML_DOTVSBML_DOT__peg_._815) or (47770__SBML_DOTVSBML_DOT__peg_._1037 or 47770__SBML_DOTVSBML_DOT__peg_._1156 or 47770__SBML_DOTVSBML_DOT__peg_._1701 or 47770__SBML_DOTVSBML_DOT__peg_._1702 or 47770__SBML_DOTVSBML_DOT__peg_._1732 or 47770__SBML_DOTVSBML_DOT__peg_._420 or 47770__SBML_DOTVSBML_DOT__peg_._520 or 47770__SBML_DOTVSBML_DOT__peg_._521 or 47770__SBML_DOTVSBML_DOT__peg_._522 or 47770__SBML_DOTVSBML_DOT__peg_._810 or 47770__SBML_DOTVSBML_DOT__peg_._811).
- H2O [cytosol] + ATP [cytosol] + Phosphate [extracellular] <=> ADP [cytosol] + 2 Phosphate [cytosol] + H+ [cytosol]. phosphate-transporting ATPase (EC 3.6.3.27, 3.A.1.7.-, 7.3.2.1), encoded by (47770__SBML_DOTVSBML_DOT__peg_._1407 or 47770__SBML_DOTVSBML_DOT__peg_._1408) and 47770__SBML_DOTVSBML_DOT__peg_._1404 and 47770__SBML_DOTVSBML_DOT__peg_._1405 and 47770__SBML_DOTVSBML_DOT__peg_._1406.
- H2O [cytosol] + ATP [cytosol] + L-Methionine [extracellular] => ADP [cytosol] + Phosphate [cytosol] + L-Methionine [cytosol] + H+ [cytosol]. nonpolar-amino-acid-transporting ATPase (EC 3.6.3.22), encoded by (47770__SBML_DOTVSBML_DOT__peg_._1008 or 47770__SBML_DOTVSBML_DOT__peg_._487) and 47770__SBML_DOTVSBML_DOT__peg_._485.
- 0.5 O2 [cytosol] + 2.5 H+ [cytosol] + Ubiquinol-8 [cytosol] => H2O [cytosol] + 2.5 H+ [extracellular] + Ubiquinone-8 [cytosol]. cytochrome oxidase bo3 (ubiquinol-8: 2.5 protons), encoded by 47770__SBML_DOTVSBML_DOT__peg_._2032 and 47770__SBML_DOTVSBML_DOT__peg_._2033.
- H2O [cytosol] + ATP [cytosol] + Zn2+ [extracellular] => ADP [cytosol] + Phosphate [cytosol] + Zn2+ [cytosol] + H+ [cytosol]. zinc transport via ABC system (EC 3.A.1.15.-, 7.2.2.s), encoded by 47770__SBML_DOTVSBML_DOT__peg_._234.
- H2O [cytosol] + ATP [cytosol] + ala-L-asp-L [extracellular] => ADP [cytosol] + Phosphate [cytosol] + H+ [cytosol] + ala-L-asp-L [cytosol]. oligopeptide-transporting ATPase (EC 3.6.3.23, 3.A.1.5.-), encoded by (47770__SBML_DOTVSBML_DOT__peg_._525 or 47770__SBML_DOTVSBML_DOT__peg_._816) or (47770__SBML_DOTVSBML_DOT__peg_._523 or 47770__SBML_DOTVSBML_DOT__peg_._814) or (47770__SBML_DOTVSBML_DOT__peg_._526 or 47770__SBML_DOTVSBML_DOT__peg_._815) or (47770__SBML_DOTVSBML_DOT__peg_._1037 or 47770__SBML_DOTVSBML_DOT__peg_._1156 or 47770__SBML_DOTVSBML_DOT__peg_._1701 or 47770__SBML_DOTVSBML_DOT__peg_._1702 or 47770__SBML_DOTVSBML_DOT__peg_._1732 or 47770__SBML_DOTVSBML_DOT__peg_._420 or 47770__SBML_DOTVSBML_DOT__peg_._520 or 47770__SBML_DOTVSBML_DOT__peg_._521 or 47770__SBML_DOTVSBML_DOT__peg_._522 or 47770__SBML_DOTVSBML_DOT__peg_._810 or 47770__SBML_DOTVSBML_DOT__peg_._811).
- H2O [cytosol] + ATP [cytosol] + Gly-Phe [extracellular] => ADP [cytosol] + Phosphate [cytosol] + H+ [cytosol] + Gly-Phe [cytosol]. Gly-Phe ABC transporters (EC 3.A.1.5.-), encoded by (47770__SBML_DOTVSBML_DOT__peg_._525 or 47770__SBML_DOTVSBML_DOT__peg_._816) or (47770__SBML_DOTVSBML_DOT__peg_._523 or 47770__SBML_DOTVSBML_DOT__peg_._814) or (47770__SBML_DOTVSBML_DOT__peg_._526 or 47770__SBML_DOTVSBML_DOT__peg_._815) or (47770__SBML_DOTVSBML_DOT__peg_._1037 or 47770__SBML_DOTVSBML_DOT__peg_._1156 or 47770__SBML_DOTVSBML_DOT__peg_._1701 or 47770__SBML_DOTVSBML_DOT__peg_._1702 or 47770__SBML_DOTVSBML_DOT__peg_._1732 or 47770__SBML_DOTVSBML_DOT__peg_._420 or 47770__SBML_DOTVSBML_DOT__peg_._520 or 47770__SBML_DOTVSBML_DOT__peg_._521 or 47770__SBML_DOTVSBML_DOT__peg_._522 or 47770__SBML_DOTVSBML_DOT__peg_._810 or 47770__SBML_DOTVSBML_DOT__peg_._811).
- H+ [extracellular] + D-Serine [extracellular] <=> H+ [cytosol] + D-Serine [cytosol]. D-serine transport via proton symport (EC 2.A.3.1.-), encoded by 47770__SBML_DOTVSBML_DOT__peg_._1932 or 47770__SBML_DOTVSBML_DOT__peg_._321.
- L-Glutamate [extracellular] + GABA [cytosol] <=> L-Glutamate [cytosol] + GABA [extracellular]. 4-aminobutyrate/glutamate antiport, encoded by 47770__SBML_DOTVSBML_DOT__peg_._293.
- L-Serine [extracellular] + H+ [extracellular] <=> L-Serine [cytosol] + H+ [cytosol]. SERt2 (EC 2.A.42.-.-), encoded by 47770__SBML_DOTVSBML_DOT__peg_._1932 or 47770__SBML_DOTVSBML_DOT__peg_._321.
- H2O [cytosol] + ATP [cytosol] + D-Methionine [extracellular] => ADP [cytosol] + Phosphate [cytosol] + H+ [cytosol] + D-Methionine [cytosol]. D-methionine transport via ABC system (EC 7.4.2.j), encoded by (47770__SBML_DOTVSBML_DOT__peg_._1008 or 47770__SBML_DOTVSBML_DOT__peg_._487) and 47770__SBML_DOTVSBML_DOT__peg_._485.
- H2O [cytosol] + ATP [cytosol] + Gly-Cys [extracellular] => ADP [cytosol] + Phosphate [cytosol] + H+ [cytosol] + Gly-Cys [cytosol]. Gly-Cys ABC transporters (EC 3.A.1.5.-), encoded by (47770__SBML_DOTVSBML_DOT__peg_._525 or 47770__SBML_DOTVSBML_DOT__peg_._816) or (47770__SBML_DOTVSBML_DOT__peg_._523 or 47770__SBML_DOTVSBML_DOT__peg_._814) or (47770__SBML_DOTVSBML_DOT__peg_._526 or 47770__SBML_DOTVSBML_DOT__peg_._815) or (47770__SBML_DOTVSBML_DOT__peg_._1037 or 47770__SBML_DOTVSBML_DOT__peg_._1156 or 47770__SBML_DOTVSBML_DOT__peg_._1701 or 47770__SBML_DOTVSBML_DOT__peg_._1702 or 47770__SBML_DOTVSBML_DOT__peg_._1732 or 47770__SBML_DOTVSBML_DOT__peg_._420 or 47770__SBML_DOTVSBML_DOT__peg_._520 or 47770__SBML_DOTVSBML_DOT__peg_._521 or 47770__SBML_DOTVSBML_DOT__peg_._522 or 47770__SBML_DOTVSBML_DOT__peg_._810 or 47770__SBML_DOTVSBML_DOT__peg_._811).
- H+ [extracellular] + XAN [extracellular] <=> H+ [cytosol] + XAN [cytosol]. Xanthine ion-coupled transport (EC 2.A.40.-.-), encoded by 47770__SBML_DOTVSBML_DOT__peg_._850.
- H2O [cytosol] + ATP [cytosol] + Gly-Gln [extracellular] => ADP [cytosol] + Phosphate [cytosol] + H+ [cytosol] + Gly-Gln [cytosol]. oligopeptide-transporting ATPase (EC 3.6.3.23, 3.A.1.5.-), encoded by (47770__SBML_DOTVSBML_DOT__peg_._525 or 47770__SBML_DOTVSBML_DOT__peg_._816) or (47770__SBML_DOTVSBML_DOT__peg_._523 or 47770__SBML_DOTVSBML_DOT__peg_._814) or (47770__SBML_DOTVSBML_DOT__peg_._526 or 47770__SBML_DOTVSBML_DOT__peg_._815) or (47770__SBML_DOTVSBML_DOT__peg_._1037 or 47770__SBML_DOTVSBML_DOT__peg_._1156 or 47770__SBML_DOTVSBML_DOT__peg_._1701 or 47770__SBML_DOTVSBML_DOT__peg_._1702 or 47770__SBML_DOTVSBML_DOT__peg_._1732 or 47770__SBML_DOTVSBML_DOT__peg_._420 or 47770__SBML_DOTVSBML_DOT__peg_._520 or 47770__SBML_DOTVSBML_DOT__peg_._521 or 47770__SBML_DOTVSBML_DOT__peg_._522 or 47770__SBML_DOTVSBML_DOT__peg_._810 or 47770__SBML_DOTVSBML_DOT__peg_._811).
- H+ [extracellular] + Riboflavin [extracellular] <=> H+ [cytosol] + Riboflavin [cytosol]. riboflavin transport in via proton symport, encoded by 47770__SBML_DOTVSBML_DOT__peg_._873.
- H2O [cytosol] + ATP [cytosol] + Amylotriose [extracellular] => ADP [cytosol] + Phosphate [cytosol] + H+ [cytosol] + Amylotriose [cytosol]. ATP phosphohydrolase (disaccharide-importing) (EC 3.6.3.18), encoded by 47770__SBML_DOTVSBML_DOT__peg_._1712.
- H+ [extracellular] + D-Alanine [extracellular] <=> H+ [cytosol] + D-Alanine [cytosol]. D-alanine transport via proton symport (EC 2.A.3.1.-), encoded by (47770__SBML_DOTVSBML_DOT__peg_._1932 or 47770__SBML_DOTVSBML_DOT__peg_._321) or (47770__SBML_DOTVSBML_DOT__peg_._1932 or 47770__SBML_DOTVSBML_DOT__peg_._321).
- L-Malate [extracellular] + Na+ [extracellular] <=> L-Malate [cytosol] + Na+ [cytosol]. Na+/malate symporter, encoded by 47770__SBML_DOTVSBML_DOT__peg_._1774.
- H+ [extracellular] + L-Malate [extracellular] <=> H+ [cytosol] + L-Malate [cytosol]. Maltose permease MAL31 (EC 2.A.56.-.-), encoded by 47770__SBML_DOTVSBML_DOT__peg_._1774.
- H2O [cytosol] + ATP [cytosol] + Maltose [extracellular] => ADP [cytosol] + Phosphate [cytosol] + H+ [cytosol] + Maltose [cytosol]. Maltose-ABC transport (EC 3.6.3.18, 3.6.3.19, 3.A.1.1.-), encoded by 47770__SBML_DOTVSBML_DOT__peg_._1712.
- H2O [cytosol] + ATP [cytosol] + Gly-Tyr [extracellular] => ADP [cytosol] + Phosphate [cytosol] + H+ [cytosol] + Gly-Tyr [cytosol]. Gly-Try ABC transporters (EC 3.A.1.5.-), encoded by (47770__SBML_DOTVSBML_DOT__peg_._525 or 47770__SBML_DOTVSBML_DOT__peg_._816) or (47770__SBML_DOTVSBML_DOT__peg_._523 or 47770__SBML_DOTVSBML_DOT__peg_._814) or (47770__SBML_DOTVSBML_DOT__peg_._526 or 47770__SBML_DOTVSBML_DOT__peg_._815) or (47770__SBML_DOTVSBML_DOT__peg_._1037 or 47770__SBML_DOTVSBML_DOT__peg_._1156 or 47770__SBML_DOTVSBML_DOT__peg_._1701 or 47770__SBML_DOTVSBML_DOT__peg_._1702 or 47770__SBML_DOTVSBML_DOT__peg_._1732 or 47770__SBML_DOTVSBML_DOT__peg_._420 or 47770__SBML_DOTVSBML_DOT__peg_._520 or 47770__SBML_DOTVSBML_DOT__peg_._521 or 47770__SBML_DOTVSBML_DOT__peg_._522 or 47770__SBML_DOTVSBML_DOT__peg_._810 or 47770__SBML_DOTVSBML_DOT__peg_._811).
- H2O [cytosol] + ATP [cytosol] + fe3 [extracellular] => ADP [cytosol] + Phosphate [cytosol] + H+ [cytosol] + fe3 [cytosol]. ATP phosphohydrolase (ferric-ion-transporting) (EC 3.6.3.30, 7.2.2.e), no gene assigned.
- H+ [cytosol] + Na+ [extracellular] <=> H+ [extracellular] + Na+ [cytosol]. Proton sodium antiport, encoded by 47770__SBML_DOTVSBML_DOT__peg_._1958 or 47770__SBML_DOTVSBML_DOT__peg_._1958.
- Co2+ [cytosol] <=> Co2+ [extracellular]. cobalt transport in/out via permease (no H+), encoded by 47770__SBML_DOTVSBML_DOT__peg_._1304.
- H2O [cytosol] + ATP [cytosol] + L-Methionine S-oxide [extracellular] => ADP [cytosol] + Phosphate [cytosol] + H+ [cytosol] + L-Methionine S-oxide [cytosol]. L-methionine S-oxide transport via ABC system, encoded by (47770__SBML_DOTVSBML_DOT__peg_._1008 or 47770__SBML_DOTVSBML_DOT__peg_._487) and 47770__SBML_DOTVSBML_DOT__peg_._485.
- 2-Oxoglutarate [extracellular] + H+ [extracellular] <=> 2-Oxoglutarate [cytosol] + H+ [cytosol]. Transport of a-ketoglutarate, extracellular (EC 2.A.1.6.-), encoded by 47770__SBML_DOTVSBML_DOT__peg_._1774.
- H2O [cytosol] + ATP [cytosol] + Hg2+ [cytosol] => ADP [cytosol] + Phosphate [cytosol] + H+ [cytosol] + Hg2+ [extracellular]. Mercury (Hg+2) ABC transporter, encoded by 47770__SBML_DOTVSBML_DOT__peg_._1207 or 47770__SBML_DOTVSBML_DOT__peg_._1501 or 47770__SBML_DOTVSBML_DOT__peg_._644.
- H2O [cytosol] + ATP [cytosol] + Ala-Leu [extracellular] => ADP [cytosol] + Phosphate [cytosol] + H+ [cytosol] + Ala-Leu [cytosol]. oligopeptide-transporting ATPase (EC 3.6.3.23, 3.A.1.5.-), encoded by (47770__SBML_DOTVSBML_DOT__peg_._525 or 47770__SBML_DOTVSBML_DOT__peg_._816) or (47770__SBML_DOTVSBML_DOT__peg_._523 or 47770__SBML_DOTVSBML_DOT__peg_._814) or (47770__SBML_DOTVSBML_DOT__peg_._526 or 47770__SBML_DOTVSBML_DOT__peg_._815) or (47770__SBML_DOTVSBML_DOT__peg_._1037 or 47770__SBML_DOTVSBML_DOT__peg_._1156 or 47770__SBML_DOTVSBML_DOT__peg_._1701 or 47770__SBML_DOTVSBML_DOT__peg_._1702 or 47770__SBML_DOTVSBML_DOT__peg_._1732 or 47770__SBML_DOTVSBML_DOT__peg_._420 or 47770__SBML_DOTVSBML_DOT__peg_._520 or 47770__SBML_DOTVSBML_DOT__peg_._521 or 47770__SBML_DOTVSBML_DOT__peg_._522 or 47770__SBML_DOTVSBML_DOT__peg_._810 or 47770__SBML_DOTVSBML_DOT__peg_._811).
- H2O [cytosol] + ATP [cytosol] + gly-asp-L [extracellular] => ADP [cytosol] + Phosphate [cytosol] + H+ [cytosol] + gly-asp-L [cytosol]. oligopeptide-transporting ATPase (EC 3.6.3.23), encoded by (47770__SBML_DOTVSBML_DOT__peg_._525 or 47770__SBML_DOTVSBML_DOT__peg_._816) or (47770__SBML_DOTVSBML_DOT__peg_._523 or 47770__SBML_DOTVSBML_DOT__peg_._814) or (47770__SBML_DOTVSBML_DOT__peg_._526 or 47770__SBML_DOTVSBML_DOT__peg_._815) or (47770__SBML_DOTVSBML_DOT__peg_._1037 or 47770__SBML_DOTVSBML_DOT__peg_._1156 or 47770__SBML_DOTVSBML_DOT__peg_._1701 or 47770__SBML_DOTVSBML_DOT__peg_._1702 or 47770__SBML_DOTVSBML_DOT__peg_._1732 or 47770__SBML_DOTVSBML_DOT__peg_._420 or 47770__SBML_DOTVSBML_DOT__peg_._520 or 47770__SBML_DOTVSBML_DOT__peg_._521 or 47770__SBML_DOTVSBML_DOT__peg_._522 or 47770__SBML_DOTVSBML_DOT__peg_._810 or 47770__SBML_DOTVSBML_DOT__peg_._811).
- 0.5 O2 [cytosol] + 2 H+ [cytosol] + Menaquinol 8 [cytosol] => H2O [cytosol] + 2 H+ [extracellular] + Menaquinone 8 [cytosol]. cytochrome oxidase bd (menaquinol-8: 2 protons), encoded by 47770__SBML_DOTVSBML_DOT__peg_._2032 or 47770__SBML_DOTVSBML_DOT__peg_._2033.
- H+ [extracellular] + HYXN [extracellular] <=> H+ [cytosol] + HYXN [cytosol]. Hypoxanthine ion-coupled transport, encoded by 47770__SBML_DOTVSBML_DOT__peg_._1192 or 47770__SBML_DOTVSBML_DOT__peg_._1981.
- H2O [cytosol] + ATP [cytosol] + gly-pro-L [extracellular] => ADP [cytosol] + Phosphate [cytosol] + H+ [cytosol] + gly-pro-L [cytosol]. Dipeptide transport via ABC system (gly-pro-L) (EC 3.A.1.5.-), encoded by (47770__SBML_DOTVSBML_DOT__peg_._525 or 47770__SBML_DOTVSBML_DOT__peg_._816) or (47770__SBML_DOTVSBML_DOT__peg_._523 or 47770__SBML_DOTVSBML_DOT__peg_._814) or (47770__SBML_DOTVSBML_DOT__peg_._526 or 47770__SBML_DOTVSBML_DOT__peg_._815) or (47770__SBML_DOTVSBML_DOT__peg_._1037 or 47770__SBML_DOTVSBML_DOT__peg_._1156 or 47770__SBML_DOTVSBML_DOT__peg_._1701 or 47770__SBML_DOTVSBML_DOT__peg_._1702 or 47770__SBML_DOTVSBML_DOT__peg_._1732 or 47770__SBML_DOTVSBML_DOT__peg_._420 or 47770__SBML_DOTVSBML_DOT__peg_._520 or 47770__SBML_DOTVSBML_DOT__peg_._521 or 47770__SBML_DOTVSBML_DOT__peg_._522 or 47770__SBML_DOTVSBML_DOT__peg_._810 or 47770__SBML_DOTVSBML_DOT__peg_._811).
- H2O [cytosol] + ATP [cytosol] + Maltohexaose [extracellular] => ADP [cytosol] + Phosphate [cytosol] + H+ [cytosol] + Maltohexaose [cytosol]. maltohexaose transport via ABC system, encoded by 47770__SBML_DOTVSBML_DOT__peg_._1712.
- H2O [cytosol] + ATP [cytosol] + Gly-Leu [extracellular] => ADP [cytosol] + Phosphate [cytosol] + H+ [cytosol] + Gly-Leu [cytosol]. Gly-Leu ABC transporters (EC 3.A.1.5.-), encoded by (47770__SBML_DOTVSBML_DOT__peg_._525 or 47770__SBML_DOTVSBML_DOT__peg_._816) or (47770__SBML_DOTVSBML_DOT__peg_._523 or 47770__SBML_DOTVSBML_DOT__peg_._814) or (47770__SBML_DOTVSBML_DOT__peg_._526 or 47770__SBML_DOTVSBML_DOT__peg_._815) or (47770__SBML_DOTVSBML_DOT__peg_._1037 or 47770__SBML_DOTVSBML_DOT__peg_._1156 or 47770__SBML_DOTVSBML_DOT__peg_._1701 or 47770__SBML_DOTVSBML_DOT__peg_._1702 or 47770__SBML_DOTVSBML_DOT__peg_._1732 or 47770__SBML_DOTVSBML_DOT__peg_._420 or 47770__SBML_DOTVSBML_DOT__peg_._520 or 47770__SBML_DOTVSBML_DOT__peg_._521 or 47770__SBML_DOTVSBML_DOT__peg_._522 or 47770__SBML_DOTVSBML_DOT__peg_._810 or 47770__SBML_DOTVSBML_DOT__peg_._811).
- O2 [extracellular] <=> O2 [cytosol]. O2 transport via diffusion, no gene assigned.
- H2O [cytosol] + ATP [cytosol] + gly-glu-L [extracellular] => ADP [cytosol] + Phosphate [cytosol] + H+ [cytosol] + gly-glu-L [cytosol]. Dipeptide transport via ABC system (gly-glu), encoded by (47770__SBML_DOTVSBML_DOT__peg_._525 or 47770__SBML_DOTVSBML_DOT__peg_._816) or (47770__SBML_DOTVSBML_DOT__peg_._523 or 47770__SBML_DOTVSBML_DOT__peg_._814) or (47770__SBML_DOTVSBML_DOT__peg_._526 or 47770__SBML_DOTVSBML_DOT__peg_._815) or (47770__SBML_DOTVSBML_DOT__peg_._1037 or 47770__SBML_DOTVSBML_DOT__peg_._1156 or 47770__SBML_DOTVSBML_DOT__peg_._1701 or 47770__SBML_DOTVSBML_DOT__peg_._1702 or 47770__SBML_DOTVSBML_DOT__peg_._1732 or 47770__SBML_DOTVSBML_DOT__peg_._420 or 47770__SBML_DOTVSBML_DOT__peg_._520 or 47770__SBML_DOTVSBML_DOT__peg_._521 or 47770__SBML_DOTVSBML_DOT__peg_._522 or 47770__SBML_DOTVSBML_DOT__peg_._810 or 47770__SBML_DOTVSBML_DOT__peg_._811).
- H2O [cytosol] + ATP [cytosol] + Ala-Gln [extracellular] => ADP [cytosol] + Phosphate [cytosol] + H+ [cytosol] + Ala-Gln [cytosol]. oligopeptide-transporting ATPase (EC 3.6.3.23, 3.A.1.5.-), encoded by (47770__SBML_DOTVSBML_DOT__peg_._525 or 47770__SBML_DOTVSBML_DOT__peg_._816) or (47770__SBML_DOTVSBML_DOT__peg_._523 or 47770__SBML_DOTVSBML_DOT__peg_._814) or (47770__SBML_DOTVSBML_DOT__peg_._526 or 47770__SBML_DOTVSBML_DOT__peg_._815) or (47770__SBML_DOTVSBML_DOT__peg_._1037 or 47770__SBML_DOTVSBML_DOT__peg_._1156 or 47770__SBML_DOTVSBML_DOT__peg_._1701 or 47770__SBML_DOTVSBML_DOT__peg_._1702 or 47770__SBML_DOTVSBML_DOT__peg_._1732 or 47770__SBML_DOTVSBML_DOT__peg_._420 or 47770__SBML_DOTVSBML_DOT__peg_._520 or 47770__SBML_DOTVSBML_DOT__peg_._521 or 47770__SBML_DOTVSBML_DOT__peg_._522 or 47770__SBML_DOTVSBML_DOT__peg_._810 or 47770__SBML_DOTVSBML_DOT__peg_._811).
- H+ [extracellular] + Uracil [extracellular] <=> H+ [cytosol] + Uracil [cytosol]. Uracil permease (EC 2.A.40.-.-), encoded by 47770__SBML_DOTVSBML_DOT__peg_._1983.
- H2O [cytosol] + ATP [cytosol] + L-Glutamine [extracellular] => ADP [cytosol] + Phosphate [cytosol] + L-Glutamine [cytosol] + H+ [cytosol]. ATP phosphohydrolase (polar-amino-acid-importing) (EC 3.6.3.21, 7.4.2.1), encoded by 47770__SBML_DOTVSBML_DOT__peg_._1545.
- H2O [cytosol] + ATP [cytosol] + met-L-ala-L [extracellular] => ADP [cytosol] + Phosphate [cytosol] + H+ [cytosol] + met-L-ala-L [cytosol]. Dipeptide transport via ABC system (met-ala) (EC 3.A.1.5.-), encoded by (47770__SBML_DOTVSBML_DOT__peg_._525 or 47770__SBML_DOTVSBML_DOT__peg_._816) or (47770__SBML_DOTVSBML_DOT__peg_._523 or 47770__SBML_DOTVSBML_DOT__peg_._814) or (47770__SBML_DOTVSBML_DOT__peg_._526 or 47770__SBML_DOTVSBML_DOT__peg_._815) or (47770__SBML_DOTVSBML_DOT__peg_._1037 or 47770__SBML_DOTVSBML_DOT__peg_._1156 or 47770__SBML_DOTVSBML_DOT__peg_._1701 or 47770__SBML_DOTVSBML_DOT__peg_._1702 or 47770__SBML_DOTVSBML_DOT__peg_._1732 or 47770__SBML_DOTVSBML_DOT__peg_._420 or 47770__SBML_DOTVSBML_DOT__peg_._520 or 47770__SBML_DOTVSBML_DOT__peg_._521 or 47770__SBML_DOTVSBML_DOT__peg_._522 or 47770__SBML_DOTVSBML_DOT__peg_._810 or 47770__SBML_DOTVSBML_DOT__peg_._811).
- H2O [cytosol] + ATP [cytosol] + gly-asn-L [extracellular] => ADP [cytosol] + Phosphate [cytosol] + H+ [cytosol] + gly-asn-L [cytosol]. Dipeptide transport via ABC system (gly-asn) (EC 3.A.1.5.-), encoded by (47770__SBML_DOTVSBML_DOT__peg_._525 or 47770__SBML_DOTVSBML_DOT__peg_._816) or (47770__SBML_DOTVSBML_DOT__peg_._523 or 47770__SBML_DOTVSBML_DOT__peg_._814) or (47770__SBML_DOTVSBML_DOT__peg_._526 or 47770__SBML_DOTVSBML_DOT__peg_._815) or (47770__SBML_DOTVSBML_DOT__peg_._1037 or 47770__SBML_DOTVSBML_DOT__peg_._1156 or 47770__SBML_DOTVSBML_DOT__peg_._1701 or 47770__SBML_DOTVSBML_DOT__peg_._1702 or 47770__SBML_DOTVSBML_DOT__peg_._1732 or 47770__SBML_DOTVSBML_DOT__peg_._420 or 47770__SBML_DOTVSBML_DOT__peg_._520 or 47770__SBML_DOTVSBML_DOT__peg_._521 or 47770__SBML_DOTVSBML_DOT__peg_._522 or 47770__SBML_DOTVSBML_DOT__peg_._810 or 47770__SBML_DOTVSBML_DOT__peg_._811).
- K+ [extracellular] <=> K+ [cytosol]. Potassium uptake (EC 1.A.1.-.-), encoded by 47770__SBML_DOTVSBML_DOT__peg_._1466.
- H2O [cytosol] + ATP [cytosol] + Ala-His [extracellular] => ADP [cytosol] + Phosphate [cytosol] + H+ [cytosol] + Ala-His [cytosol]. oligopeptide-transporting ATPase (EC 3.6.3.23, 3.A.1.5.-), encoded by (47770__SBML_DOTVSBML_DOT__peg_._525 or 47770__SBML_DOTVSBML_DOT__peg_._816) or (47770__SBML_DOTVSBML_DOT__peg_._523 or 47770__SBML_DOTVSBML_DOT__peg_._814) or (47770__SBML_DOTVSBML_DOT__peg_._526 or 47770__SBML_DOTVSBML_DOT__peg_._815) or (47770__SBML_DOTVSBML_DOT__peg_._1037 or 47770__SBML_DOTVSBML_DOT__peg_._1156 or 47770__SBML_DOTVSBML_DOT__peg_._1701 or 47770__SBML_DOTVSBML_DOT__peg_._1702 or 47770__SBML_DOTVSBML_DOT__peg_._1732 or 47770__SBML_DOTVSBML_DOT__peg_._420 or 47770__SBML_DOTVSBML_DOT__peg_._520 or 47770__SBML_DOTVSBML_DOT__peg_._521 or 47770__SBML_DOTVSBML_DOT__peg_._522 or 47770__SBML_DOTVSBML_DOT__peg_._810 or 47770__SBML_DOTVSBML_DOT__peg_._811).
- H2O [cytosol] + ATP [cytosol] + Thiamin [extracellular] => ADP [cytosol] + Phosphate [cytosol] + H+ [cytosol] + Thiamin [cytosol]. thiamine transport via ABC system (EC 7.6.2.p), encoded by 47770__SBML_DOTVSBML_DOT__peg_._915 and 47770__SBML_DOTVSBML_DOT__peg_._916.
- CO2 [extracellular] <=> CO2 [cytosol]. CO2 transporter via diffusion, no gene assigned.
- CoA [extracellular] => CoA [cytosol]. CoA transporter, no gene assigned.
- Ca2+ [extracellular] + H+ [cytosol] => Ca2+ [cytosol] + H+ [extracellular]. calcium transport in/out via proton antiporter (EC 2.A.19.-.-), no gene assigned.
- H+ [extracellular] + Folate [extracellular] => H+ [cytosol] + Folate [cytosol]. folate transport via proton simport, no gene assigned.
- H2O [cytosol] + ATP [cytosol] + L-Lysine [extracellular] => ADP [cytosol] + Phosphate [cytosol] + L-Lysine [cytosol] + H+ [cytosol]. ATP phosphohydrolase (polar-amino-acid-importing) (EC 3.6.3.21), no gene assigned.
- H2O [cytosol] + ATP [cytosol] + Spermidine [extracellular] => ADP [cytosol] + Phosphate [cytosol] + H+ [cytosol] + Spermidine [cytosol]. spermidine transport via ABC system (EC 3.6.3.31), no gene assigned.
- 2 H+ [extracellular] + Dephospho-CoA [extracellular] => 2 H+ [cytosol] + Dephospho-CoA [cytosol]. Dephospho-CoA transporter, no gene assigned.
- L-Tryptophan [extracellular] + H+ [extracellular] => L-Tryptophan [cytosol] + H+ [cytosol]. L-tryptophan transport in via proton symport (EC 2.A.3.1.-), no gene assigned.
- Cl- [extracellular] => Cl- [cytosol]. chlorideion transport out via diffusion, no gene assigned.
- H2O [cytosol] + ATP [cytosol] + Putrescine [extracellular] => ADP [cytosol] + Phosphate [cytosol] + H+ [cytosol] + Putrescine [cytosol]. putrescine transport via ABC system (EC 3.6.3.31), no gene assigned.
- H+ [extracellular] + Guanosine [extracellular] => H+ [cytosol] + Guanosine [cytosol]. Guanosine ion-coupled transport, no gene assigned.
- H2O [cytosol] + ATP [cytosol] + meso-2,6-Diaminopimelate [extracellular] => ADP [cytosol] + Phosphate [cytosol] + H+ [cytosol] + meso-2,6-Diaminopimelate [cytosol]. M-diaminopimelic acid ABC transport (EC 7.4.2.-), no gene assigned.
- H2O [cytosol] + ATP [cytosol] + Heme [extracellular] => ADP [cytosol] + Phosphate [cytosol] + Heme [cytosol] + H+ [cytosol]. Heme transport via ABC system, no gene assigned.
- Sulfate [extracellular] + H+ [extracellular] => Sulfate [cytosol] + H+ [cytosol]. sulfate transport in via proton symport (EC 2.A.53.-.-), no gene assigned.
- H2O [cytosol] + ATP [cytosol] + Cobinamide [extracellular] => ADP [cytosol] + Phosphate [cytosol] + H+ [cytosol] + Cobinamide [cytosol]. Cobinamide transport via ABC system (EC 7.6.2.g), no gene assigned.
- H+ [extracellular] + ocdca [extracellular] => H+ [cytosol] + ocdca [cytosol]. Octadecanoate transport via proton symport, no gene assigned.
- H2O [cytosol] + ATP [cytosol] + L-Arginine [extracellular] => ADP [cytosol] + Phosphate [cytosol] + L-Arginine [cytosol] + H+ [cytosol]. ATP phosphohydrolase (polar-amino-acid-importing) (EC 3.6.3.21, 3.A.1.3.-), no gene assigned.
- NADP [extracellular] => NADP [cytosol]. NADP transporter, no gene assigned.
- Menaquinone 7 [extracellular] => Menaquinone 7 [cytosol]. Menaquinone transport, no gene assigned.
- H2O [cytosol] + ATP [cytosol] + L-Valine [extracellular] => ADP [cytosol] + Phosphate [cytosol] + H+ [cytosol] + L-Valine [cytosol]. nonpolar-amino-acid-transporting ATPase (EC 3.6.3.22), no gene assigned.
- Mn2+ [extracellular] + H+ [extracellular] => Mn2+ [cytosol] + H+ [cytosol]. manganese transport in via proton symport (EC 2.A.55.-.-), no gene assigned.
- H2O [cytosol] + ATP [cytosol] + L-Isoleucine [extracellular] => ADP [cytosol] + Phosphate [cytosol] + H+ [cytosol] + L-Isoleucine [cytosol]. nonpolar-amino-acid-transporting ATPase (EC 3.6.3.22), no gene assigned.
- H2O [cytosol] + ATP [cytosol] + Cu2+ [extracellular] => ADP [cytosol] + Phosphate [cytosol] + Cu2+ [cytosol] + H+ [cytosol]. Copper transport via ABC system, encoded by 47770__SBML_DOTVSBML_DOT__peg_._1207 or 47770__SBML_DOTVSBML_DOT__peg_._1501 or 47770__SBML_DOTVSBML_DOT__peg_._644.
- H2O [cytosol] + ATP [cytosol] + Cu2+ [cytosol] => ADP [cytosol] + Phosphate [cytosol] + Cu2+ [extracellular] + H+ [cytosol]. Copper-transporting ATPase (EC 3.6.3.-, 3.6.3.4, 3.A.3.-.-), encoded by 47770__SBML_DOTVSBML_DOT__peg_._1207 or 47770__SBML_DOTVSBML_DOT__peg_._1501 or 47770__SBML_DOTVSBML_DOT__peg_._644.
- H2O [cytosol] + ATP [cytosol] + Mg [extracellular] => ADP [cytosol] + Phosphate [cytosol] + H+ [cytosol] + Mg [cytosol]. Mg2+-importing ATPase (EC 3.6.3.2, 7.2.2.m), no gene assigned.
- Mg [cytosol] <=> Mg [extracellular]. magnesium transport in/out via permease (no H+) (EC 1.A.35.-.-), encoded by 47770__SBML_DOTVSBML_DOT__peg_._1304.